Path2Models BMID000000142043: Lysine biosynthesis
Organism: Chlamydophila pneumoniae AR39
12 reactions and 15 genes.
The model assigns no subsystems; reactions are grouped by the KEGG pathway of their KEGG reaction, so a group may be only a fragment of its pathway. Arrows are two-way because the pipeline did not curate directions.

1. ATP:L-aspartate 4-phosphotransferase (MNXR861_i), EC 2.7.2.4
   ATP + L-aspartate(1-) <-> 4-phosphonato-L-aspartic acid(2-) + ADP  (intracellular)
   Genes: CP0803 or MetaCyc_GI7B_829_MONOMER

2. L-Aspartate-4-semialdehyde:NADP+ oxidoreductase (phosphorylating) (MNXR832_i), EC 1.2.1.11
   H(+) + 4-phosphonato-L-aspartic acid(2-) + NADPH <-> L-aspartate 4-semialdehyde + NADP(+) + phosphate  (intracellular)
   Genes: CP0804 or MetaCyc_GI7B_830_MONOMER

3. L-aspartate-4-semialdehyde hydro-lyase [adding pyruvate and cyclizing; (2S,4S)-4-hydroxy-2,3,4,5-tetrahydrodipicolinate-forming] (MNXR61396_i), EC 4.3.3.-, 4.3.3.7
   pyruvate + L-aspartate 4-semialdehyde <-> H(+) + H2O + (4S)-4-hydroxy-2,3,4,5-tetrahydro-(2S)-dipicolinate  (intracellular)
   Genes: CP0802 or MetaCyc_GI7B_828_MONOMER

4. L-homoserine:NADP+ oxidoreductase (MNXR3045_i), EC 1.1.1.3
   H(+) + L-aspartate 4-semialdehyde + NADPH <-> L-homoserine zwitterion + NADP(+)  (intracellular)

5. 2,3,4,5-Tetrahydrodipicolinate:NADP+ oxidoreductase (MNXR1556_i), EC 1.3.1.26
   H(+) + NADPH + (S)-2,3-dihydrodipicolinate <-> (S)-2,3,4,5-tetrahydrodipicolinate(2-) + NADP(+)  (intracellular)
   Genes: CP0805

6. LL-2,6-diaminoheptanedioate:2-oxoglutarate aminotransferase (MNXR33992_i), EC 2.6.1.83
   H(+) + H2O + (S)-2,3,4,5-tetrahydrodipicolinate(2-) + L-glutamate <-> 2-oxoglutarate + (2S,6S)-2,6-diaminopimelic acid dizwitterion  (intracellular)
   Genes: CP0259 or MetaCyc_GI7B_272_MONOMER

7. LL-2,6-Diaminoheptanedioate 2-epimerase (MNXR1432_i), EC 5.1.1.7
   (2S,6S)-2,6-diaminopimelic acid dizwitterion <-> meso-2,6-diaminopimelic acid dizwitterion  (intracellular)
   Genes: CP0234 or MetaCyc_GI7B_247_MONOMER

8. UDP-N-acetylmuramoyl-L-alanyl-D-glutamate:(L)-meso-2,6-diaminoheptanedioate gamma-ligase (ADP-forming) (MNXR5186_i), EC 6.3.2.13
   H(+) + UDP-N-acetylmuramoyl-L-alanyl-D-gamma-glutamyl-meso-2,6-diaminoheptanedioate(4-) + ADP + phosphate <-> ATP + meso-2,6-diaminopimelic acid dizwitterion + UDP-N-acetylmuramoyl-L-alanyl-D-glutamate(4-)  (intracellular)
   Genes: CP0336 or MetaCyc_GI7B_349_MONOMER

9. meso-2,6-diaminoheptanedioate carboxy-lyase (L-lysine-forming) (MNXR1430_i), EC 4.1.1.20
   H(+) + meso-2,6-diaminopimelic acid dizwitterion <-> CO(2) + L-lysinium(1+)  (intracellular)

10. 2,3,4,5-Tetrahydrodipicolinate:NAD+ oxidoreductase (MNXR15595_i), EC 1.3.1.26
   H(+) + NADH(2-) + (S)-2,3-dihydrodipicolinate <-> (S)-2,3,4,5-tetrahydrodipicolinate(2-) + NAD(+)  (intracellular)
   Genes: CP0805

11. R04336 (MNXR15641_i), EC 3.5.99.-
   H(+) + H2O + (S)-2,3,4,5-tetrahydrodipicolinate(2-) <-> (S)-2-amino-6-oxopimelate  (intracellular)

12. UDP-N-acetylmuramoyl-L-alanyl-D-glutamyl-meso-2,6-diaminoheptanedioate:D-alanyl-D-alanine ligase(ADP-forming) (MNXR5251_i), EC 6.3.2.10, 6.3.2.15
   H(+) + UDP-N-acetylmuramoyl-L-alanyl-D-glutamyl-6-carboxy-L-lysyl-D-alanyl-D-alanine + ADP + phosphate <-> UDP-N-acetylmuramoyl-L-alanyl-D-gamma-glutamyl-meso-2,6-diaminoheptanedioate(4-) + ATP + D-alanyl-D-alanine  (intracellular)
   Genes: CP0967 or MetaCyc_GI7B_997_MONOMER

Genes: CP0803, MetaCyc_GI7B_829_MONOMER, CP0804, MetaCyc_GI7B_830_MONOMER, CP0259, MetaCyc_GI7B_272_MONOMER, CP0967, MetaCyc_GI7B_997_MONOMER, CP0802, MetaCyc_GI7B_828_MONOMER, CP0805, CP0234, MetaCyc_GI7B_247_MONOMER, CP0336, MetaCyc_GI7B_349_MONOMER